AGORA2 Salmonella enterica subsp enterica serovar Montevideo str ATCC BAA710: Vitamin B12 metabolism
Organism: Salmonella enterica subsp enterica serovar Montevideo str ATCC BAA710
36 reactions and 28 genes.

1. Cobinamide adenyltransferase, EC 2.5.1.17
   ATP + Cobinamide + H+ ⇌ Adenosyl cobinamide + triphosphate(5-)  (cytosol)
   Genes: SEEM710_RS24100
   MetaNetX MNXR81868

2. Adenosyl cobinamide kinase, EC 2.7.1.156
   Adenosyl cobinamide + ATP → Adenosyl cobinamide phosphate + ADP + H+  (cytosol)
   Genes: SEEM710_RS25640
   MetaNetX MNXR81559

3. Adenosyl cobinamide phosphate guanyltransferase, EC 2.7.1.156
   Adenosyl cobinamide phosphate + GTP + H+ → Adenosine-GDP-cobinamide + Diphosphate  (cytosol)
   Genes: 749953.3.539_35.peg
   MetaNetX MNXR356

4. Adenosylcobalamin 5-phosphate synthase, EC 3.1.3.73
   Adenosine-GDP-cobinamide + N1-(alpha-D-ribosyl)-5,6-dimethylbenzimidazole → Adenosylcobalamin + GMP + H+  (cytosol)
   Genes: 749953.3.538_37.peg
   MetaNetX MNXR81563

5. Adenosyl cobinamide kinase (GTP), EC 2.7.1.156
   Adenosyl cobinamide + GTP → Adenosyl cobinamide phosphate + GDP + H+  (cytosol)
   Genes: SEEM710_RS25640
   MetaNetX MNXR85460

6. NADH cobIIalamin oxidoreductase, EC 1.16.1.4
   2 Cob(I)alamin + H+ + NAD+ ⇌ 2 Cob(II)alamin + NADH  (cytosol)
   Genes: SEEM710_RS25815
   MetaNetX MNXR84736

7. precorrin-3B C17-methyltransferase, EC 2.1.1.131
   S-Adenosyl-L-methionine + cobalt-precorrin 3 → S-Adenosyl-L-homocysteine + cobalt-precorrin 4  (cytosol)
   Genes: 749953.3.548_9.peg or 749953.3.549_9.peg
   MetaNetX MNXR68567

8. S adenosyl L methionine precorrin 1 C methyltransferase
   S-Adenosyl-L-methionine + Precorrin 1 ⇌ S-Adenosyl-L-homocysteine + dihydrosirohydrochlorin  (cytosol)
   Genes: SEEM710_RS32225
   MetaNetX MNXR6043

9. S adenosyl L methionine uroporphyrinogen III C methyltransferase
   S-Adenosyl-L-methionine + Uroporphyrinogen III ⇌ S-Adenosyl-L-homocysteine + H+ + Precorrin 1  (cytosol)
   Genes: SEEM710_RS32225
   MetaNetX MNXR5475

10. precorrin-2 C20-methyltransferase, EC 2.1.1.130
   S-Adenosyl-L-methionine + dihydrosirohydrochlorin → S-Adenosyl-L-homocysteine + H+ + Precorrin 3 A  (cytosol)
   Genes: 749953.3.545.peg
   MetaNetX MNXR4115

11. sirohydrochlorin dehydrogenase (NAD), EC 1.3.1.76, 2.1.1.107
   dihydrosirohydrochlorin + NAD+ → H+ + NADH + sirohydrochlorin  (cytosol)
   Genes: 749953.3.1891_1_2.peg or 749953.3.1891_1_2.peg
   MetaNetX MNXR69898

12. sirohydrochlorin cobaltochelatase, irreversible, EC 4.99.1.3
   Co2+ + sirohydrochlorin → cobalt-precorrin 2 + H+  (cytosol)
   Genes: 749953.3.546_3.peg
   MetaNetX MNXR85382

13. sirohydrochlorin ferrochelatase, EC 2.1.1.107, 1.3.1.76, 4.99.1.4
   Fe2+ + sirohydrochlorin → 3 H+ + Siroheme  (cytosol)
   Genes: SEEM710_RS32225 or SEEM710_RS25675
   MetaNetX MNXR69900

14. precorrin-4 C11-methyltransferase, EC 2.1.1.133
   S-Adenosyl-L-methionine + cobalt-precorrin 4 → S-Adenosyl-L-homocysteine + cobalt-precorrin 5 + H+  (cytosol)
   MetaNetX MNXR68568

15. precorrin-5 C1-methyltransferase, EC 2.1.1.-
   S-Adenosyl-L-methionine + cobalt-precorrin 5 + H2O → Acetaldehyde + S-Adenosyl-L-homocysteine + cobalt-precorrin 6 + H+  (cytosol)
   MetaNetX MNXR68569

16. precorrin-6A reductase, EC 1.3.1.54
   cobalt-precorrin 6 + H+ + NADPH → cobalt-dihydro-precorrin 6 + NADP+  (cytosol)
   Genes: 749953.3.547_15.peg
   MetaNetX MNXR82030

17. precorrin-6Y C5,15-methyltransferase (decarboxylating), EC 2.1.1.132
   2 S-Adenosyl-L-methionine + cobalt-dihydro-precorrin 6 → 2 S-Adenosyl-L-homocysteine + CO2 + cobalt-precorrin 8 + H+  (cytosol)
   Genes: 749953.3.552_21.peg
   MetaNetX MNXR71639

18. precorrin-8X methylmutase, EC 5.4.1.2
   cobalt-precorrin 8 ⇌ Cobyrinate  (cytosol)
   Genes: 749953.3.554_24.peg
   MetaNetX MNXR82041

19. Cob(II)yrinate a,c-diamide synthase (glutamine-hydrolysing), EC 6.3.1.-
   2 ATP + Cobyrinate + 2 L-glutamine + H2O → 2 ADP + Cob(II)yrinate a,c diamide + 2 L-glutamate + H+ + Diphosphate  (cytosol)
   Genes: 749953.3.556_27.peg
   MetaNetX MNXR82083

20. cob(II)yrinic acid a,c-diamide reductase, EC 1.16.8.1
   2 Cob(II)yrinate a,c diamide + NADH → 2 Cob(I)yrinate a,c diamide + H+ + NAD+  (cytosol)
   MetaNetX MNXR71302

21. cob(I)yrinic acid a,c-diamide adenosyltransferase, EC 2.5.1.17
   ATP + Cob(I)yrinate a,c diamide + H+ → Adenosyl cobyrinate diamide + triphosphate(5-)  (cytosol)
   Genes: 749953.3.213_29.peg or 749953.3.571_31.peg
   MetaNetX MNXR82082

22. adenosylcobyric acid synthase (glutamine-hydrolysing), EC 6.3.5.10
   Adenosyl cobyrinate diamide + 4 ATP + 4 L-glutamine + 4 H2O → adenosyl-cobyric acid + 4 ADP + 4 L-glutamate + 4 H+ + 4 phosphate  (cytosol)
   Genes: 749953.3.540.peg
   MetaNetX MNXR81554

23. adenosylcobinamide-phosphate synthase, EC 6.3.1.10
   adenosyl-cobyric acid + 1-Aminopropan-2-ol + ATP → Adenosyl cobinamide + ADP + H+ + phosphate  (cytosol)
   Genes: 749953.3.3969.peg
   MetaNetX MNXR81553

24. adenosylcobinamide-phosphate synthase, EC 6.3.1.10
   adenosyl-cobyric acid + D-1-Aminopropan-2-ol O-phosphate + ATP → Adenosyl cobinamide phosphate + ADP + H+ + phosphate  (cytosol)
   Genes: 749953.3.555_33.peg
   MetaNetX MNXR469

25. Precorrin-5 C1-methyltransferase, step 2
   S-Adenosyl-L-methionine + Cobalt-precorrin-5b → S-Adenosyl-L-homocysteine + cobalt-precorrin 6  (cytosol)
   Genes: 749953.3.553_13.peg
   MetaNetX MNXR71638

26. Oxygen Independent coproporphyrinogen-III oxidase, EC 1.3.99.22
   2 S-Adenosyl-L-methionine + Coproporphyrinogen III → 2 CO2 + 2 5-Deoxyadenosine + 2 L-methionine + Protoporphyrinogen IX  (cytosol)
   Genes: SEEM710_RS34600
   MetaNetX MNXR1273

27. protoporphyrinogen oxidase (anaerobic), EC 1.3.3.4
   3 Fumarate + Protoporphyrinogen IX → Protoporphyrin + 3 Succinate  (cytosol)
   Genes: SEEM710_RS34510
   MetaNetX MNXR69778

28. L threonine kinase, EC 2.7.1.177
   ATP + L-threonine → ADP + H+ + L-Threonine O-3-phosphate  (cytosol)
   MetaNetX MNXR27465

29. threonine-phosphate decarboxylase, EC 4.1.1.81
   H+ + L-Threonine O-3-phosphate → D-1-Aminopropan-2-ol O-phosphate + CO2  (cytosol)
   Genes: 749953.3.3318.peg
   MetaNetX MNXR5061

30. precorrin-3B C17-methyltransferase, EC 2.1.1.131
   S-Adenosyl-L-methionine + Precorrin 3B → S-Adenosyl-L-homocysteine + 3 H+ + Precorrin 4  (cytosol)
   Genes: 749953.3.548_9.peg or 749953.3.549_9.peg
   MetaNetX MNXR4114

31. precorrin-4 C11-methyltransferase, EC 2.1.1.133
   S-Adenosyl-L-methionine + Precorrin 4 → S-Adenosyl-L-homocysteine + H+ + Precorrin 5  (cytosol)
   Genes: 749953.3.550.peg
   MetaNetX MNXR4113

32. precorrin-6A reductase, EC 1.3.1.54
   H+ + NADPH + Precorrin 6A → NADP+ + Precorrin 6B  (cytosol)
   Genes: 749953.3.547_15.peg
   MetaNetX MNXR83575

33. precorrin-6Y C5,15-methyltransferase (decarboxylating), EC 2.1.1.132
   2 S-Adenosyl-L-methionine + Precorrin 6B → 2 S-Adenosyl-L-homocysteine + CO2 + 2 H+ + Precorrin 8  (cytosol)
   Genes: 749953.3.551_17.peg
   MetaNetX MNXR82040

34. precorrin-8X methylmutase, EC 5.4.1.2
   H+ + Precorrin 8 → Hydrogenobyrinate  (cytosol)
   Genes: 749953.3.554_24.peg
   MetaNetX MNXR83577

35. Hydrogenobyrinate  <=> Hydrogenobyrinate a,c diamide, EC 6.3.5.9, 6.3.5.11
   2 ATP + 2 L-glutamine + H2O + Hydrogenobyrinate → 2 ADP + 2 L-glutamate + H+ + Hydrogenobyrinate a,c diamide + Diphosphate  (cytosol)
   Genes: 749953.3.556_27.peg
   MetaNetX MNXR69835

36. alpha-ribazole 5-phosphate phosphatase, EC 3.1.3.-
   N1-(5-Phospho-alpha-D-ribosyl)-5,6-dimethylbenzimidazole + H2O → phosphate + N1-(alpha-D-ribosyl)-5,6-dimethylbenzimidazole  (cytosol)
   Genes: SEEM710_RS38970
   MetaNetX MNXR4671